Lactobacillus iners LactinV 03V1-b (Tjmoutinho/Lactobacillus): genome-scale metabolic model of Lactobacillus iners
File 879298.3.xml in the GitHub repository Tjmoutinho/Lactobacillus.

The model has 769 reactions, 845 metabolites and 369 genes. Metabolites by compartment: cytosol 754, extracellular 91.
The model file names no subsystems; reactions are grouped by the subsystem or pathway that their identifiers have in BiGG, VMH, KEGG or MetaCyc, so a group may be only a fragment of its pathway.

Subsystems (reactions, genes):
- Reactions with no subsystem: 226, 176
- Transport: 92, 49
- Exchange and demand reactions: 92, 0
- Pyrimidine metabolism: 35, 34
- Purine metabolism: 33, 29
- Porphyrin and chlorophyll metabolism: 18, 6
- Glycolysis / Gluconeogenesis: 13, 17
- Amino sugar and nucleotide sugar metabolism: 12, 10
- Pentose phosphate pathway: 12, 11
- Folate biosynthesis: 10, 9
- Pantothenate and CoA biosynthesis: 9, 5
- Glycerophospholipid metabolism: 9, 9
- Terpenoid backbone biosynthesis: 9, 8
- One carbon pool by folate: 8, 5
- Nicotinate and nicotinamide metabolism: 8, 7
- Peptidoglycan biosynthesis: 7, 5
- Starch and sucrose metabolism: 7, 7
- Galactose metabolism: 7, 9
- Glycine, serine and threonine metabolism: 7, 4
- Fatty acid elongation: 6, 2
- Anthocyanin biosynthesis: 6, 1
- Ubiquinone and other terpenoid-quinone biosynthesis: 6, 0
- Propanoate metabolism: 5, 6
- Cysteine and methionine metabolism: 5, 6
- Vitamin B6 metabolism: 5, 2
- Alanine, aspartate and glutamate metabolism: 5, 5
- Fructose and mannose metabolism: 5, 4
- Pentose and glucuronate interconversions: 5, 6
- Primary bile acid biosynthesis: 4, 1
- Atrazine degradation: 4, 2
- Retinol metabolism: 4, 2
- Riboflavin metabolism: 3, 2
- Histidine metabolism: 3, 3
- superpathway of chorismate metabolism: 3, 1
- Chloroalkane and chloroalkene degradation: 3, 2
- Lysine biosynthesis: 3, 0
- Drug metabolism - cytochrome P450: 3, 1
- Glutathione metabolism: 3, 5
- Thiamine metabolism: 3, 3
- D-Glutamine and D-glutamate metabolism: 3, 2
- Methane metabolism: 2, 6
- Taurine and hypotaurine metabolism: 2, 3
- Arginine and proline metabolism: 2, 1
- Fatty Acid Degradation: 2, 3
- Steroid biosynthesis: 2, 1
- Carbon fixation in photosynthetic organisms: 2, 2
- Ether lipid metabolism: 2, 1
- Pyruvate metabolism: 2, 3
- Naphthalene degradation: 2, 1
- D-Alanine metabolism: 2, 4
- Carotenoid biosynthesis: 2, 2
- Valine, leucine and isoleucine degradation: 2, 2
- Glycerolipid metabolism: 2, 2
- Zeatin biosynthesis: 2, 2
- Fatty acid biosynthesis: 2, 0
- beta-Alanine metabolism: 1, 1
- Phosphonate and phosphinate metabolism: 1, 1
- pyruvate fermentation to opines: 1, 1
- Phenylalanine metabolism: 1, 1
- poly(ribitol phosphate) wall teichoic acid biosynthesis I (B. subtilis): 1, 1
- fructan biosynthesis: 1, 1
- glycerol degradation I: 1, 2
- citrate lyase activation: 1, 1
- Clavulanic acid biosynthesis: 1, 1
- Synthesis and degradation of ketone bodies: 1, 2
- Lysine degradation: 1, 0
- Butanoate metabolism: 1, 1
- Streptomycin biosynthesis: 1, 3
- rubber biosynthesis: 1, 2
- Nitrogen metabolism: 1, 1
- sophoraflavanone G biosynthesis: 1, 2
- glycerol degradation V: 1, 3
- heterolactic fermentation: 1, 1
- ATP biosynthesis: 1, 5
- Lipopolysaccharide biosynthesis: 1, 1
- dibenzothiophene desulfurization: 1, 1
- Cyanoamino acid metabolism: 1, 2
- Phenylalanine, tyrosine and tryptophan biosynthesis: 1, 1
- Metabolism of xenobiotics by cytochrome P450: 1, 1
- Ascorbate and aldarate metabolism: 1, 1
- Glycosphingolipid biosynthesis - ganglio series: 1, 1
- vicianin bioactivation: 1, 1
- Drug metabolism - other enzymes: 1, 1
- C5-Branched dibasic acid metabolism: 1, 1
- Tyrosine metabolism: 1, 1
- sedoheptulose bisphosphate bypass: 1, 5
- pentose phosphate pathway (oxidative branch) I: 1, 1
- Caprolactam degradation: 1, 1
- enterobacterial common antigen biosynthesis: 1, 0
- L-isoleucine degradation I: 1, 0
- Valine, leucine and isoleucine biosynthesis: 1, 0
- glycine betaine biosynthesis IV (from glycine): 1, 0
- L-leucine degradation I: 1, 0

Biomass reaction GramPositiveBiomass auto biomass: 41.2914 ATP + 0.00793966 NAD + 0.00793966 NADP + 0.00793966 CoA + 0.00793966 FAD + 0.00793966 Pyridoxal phosphate + 0.00793966 S-Adenosyl-L-methionine + 0.261005 L-Glutamate + 0.00793966 Heme + 0.00793966 Mn2+ + 0.409331 Glycine + 0.00793966 Zn2+ + 0.267561 L-Alanine + 0.0424026 GTP + 0.323695 L-Lysine + 0.148326 L-Aspartate + 0.00793966 GSH + 0.00793966 Sulfate + 0.193398 L-Arginine + 0.0261242 CTP + 0.261005 L-Glutamine + 0.216753 L-Serine + 0.00793966 TPP + 0.00793966 Cu2+ + 0.113498 L-Methionine + 0.0282247 UTP + 0.00793966 Ca2+ + 0.0544956 L-Tryptophan + 0.176189 L-Phenylalanine + 41.257 H+ + 0.11104 L-Tyrosine + 0.056954 L-Cysteine + 0.00793966 Tetrahydrofolate + 0.00793966 Cl- + 0.34746 L-Leucine + 0.018089 dATP + 0.00793966 Putrescine + 0.0819482 L-Histidine + 0.161028 L-Proline + 0.148326 L-Asparagine + 0.00793966 Co2+ + 0.307716 L-Valine + 0.186842 L-Threonine + 0.00793966 Calomide + 0.00793966 10-Formyltetrahydrofolate + 0.00793966 K+ + 0.00793966 Riboflavin + 0.00878917 dGTP + 0.00793966 Mg + 0.00793966 Spermidine + 0.270429 L-Isoleucine + 0.00793966 5-Methyltetrahydrofolate + 0.00878917 dCTP + 0.018089 TTP + 0.00793966 Siroheme + 0.00180606 Bactoprenyl diphosphate + 0.00793966 Fe2+ + 0.00793966 fe3 + 0.00180606 tcam + 0.00793966 ACP + 0.00793966 2-Demethylmenaquinone 8 + 0.00793966 Menaquinone 8 + 0.00858713 phosphatidylethanolamine dioctadecanoyl + 0.00858713 Phosphatidylglycerol dioctadecanoyl + 0.00793966 Ubiquinone-8 + 0.00180606 Peptidoglycan polymer (n subunits) + 0.00180606 glycerol teichoic acid (n=45), linked, unsubstituted + 0.00180606 glycerol teichoic acid (n=45), linked, D-ala substituted + 0.00180606 glycerol teichoic acid (n=45), linked, glucose substituted + 0.00858713 Diisoheptadecanoylphosphatidylethanolamine + 0.00858713 Dianteisoheptadecanoylphosphatidylethanolamine + 0.00858713 Diisoheptadecanoylphosphatidylglycerol + 0.00858713 Dianteisoheptadecanoylphosphatidylglycerol + 0.00180606 Stearoyllipoteichoic acid (n=24), linked, unsubstituted + 0.00180606 Isoheptadecanoyllipoteichoic acid (n=24), linked, unsubstituted + 0.00180606 Anteisoheptadecanoyllipoteichoic acid (n=24), linked, unsubstituted + 0.00180606 Stearoyllipoteichoic acid (n=24), linked, glucose substituted + 0.00180606 Isoheptadecanoyllipoteichoic acid (n=24), linked, glucose substituted + 0.00180606 Anteisoheptadecanoyllipoteichoic acid (n=24), linked, glucose substituted + 0.00180606 Stearoyllipoteichoic acid (n=24), linked, N-acetyl-D-glucosamine + 0.00180606 Isoheptadecanoyllipoteichoic acid (n=24), linked, N-acetyl-D-glucosamine + 0.00180606 Anteisoheptadecanoyllipoteichoic acid (n=24), linked, N-acetyl-D-glucosamine + 0.00180606 Stearoyllipoteichoic acid (n=24), linked, D-alanine substituted + 0.00180606 Isoheptadecanoyllipoteichoic acid (n=24), linked, D-alanine substituted + 0.00180606 Anteisoheptadecanoyllipoteichoic acid (n=24), linked, D-alanine substituted + 0.00858713 Stearoylcardiolipin (B. subtilis) + 0.00858713 Isoheptadecanoylcardiolipin (B. subtilis) + 0.00858713 Anteisoheptadecanoylcardiolipin (B. subtilis) + Protein biosynthesis + DNA replication + RNA transcription => 45.354 H2O + 41.257 ADP + 41.2491 Phosphate + 0.184903 PPi + 0.00793966 Dimethylbenzimidazole + 0.00793966 Cobinamide + Biomass + 0.00793966 apo-ACP + 0.00722423 Peptidoglycan polymer (n-1 subunits)